# Sulfur cycle - Trueperella pecoris
KEGG pathway tpec01320
Organism: Trueperella pecoris (Prokaryotes > Bacteria > Actinomycetota > Trueperella)
The steps and any description are KEGG's general ones. This genome's genes are matched to them by orthology.
Class: Pathway map

Reactions:
Hydrogen sulfide => L-Cysteine. O-Acetyl-L-serine + Hydrogen sulfide <=> L-Cysteine + Acetate (R00897, EC 2.5.1.47). Catalysed by cysteine synthase: cysK (HLG82_06535).

Modules complete in this genome:
Cysteine biosynthesis, serine => cysteine (M00021)
